GCA_000018045.1 (dienerlab/2026_strain_course): formate assimilation into 5,10-methylenetetrahydrofolate
Organism: an organism or community that the file does not name
3 reactions and 1 gene.

1. Formate:tetrahydrofolate ligase (ADP-forming), EC 6.3.4.3
   ATP + Formate + Tetrahydrofolate => Phosphate + ADP + 10-Formyltetrahydrofolate  (cytosol)

2. 5,10-Methenyltetrahydrofolate 5-hydrolase(decyclizing), EC 3.5.4.9
   H2O + 5-10-Methenyltetrahydrofolate <=> H+ + 10-Formyltetrahydrofolate  (cytosol)
   Genes: CP000822_1_2175

3. 5,10-methylenetetrahydrofolate:NADP+ oxidoreductase, EC 1.5.1.5
   NADP + 5-10-Methylenetetrahydrofolate <=> NADPH + 5-10-Methenyltetrahydrofolate  (cytosol)
   Genes: CP000822_1_2175